Urea cycle in Enterococcus faecium E1071
Subsystem of AGORA2 Enterococcus faecium E1071, a genome-scale metabolic model of Enterococcus faecium E1071, version 2.01. It holds 5 reactions and 8 genes.

- L-Glutamate 5-semialdehyde => 1-Pyrroline-5-carboxylate + H2O + H+ in the cytosol. L-Glutamate 5-Semialdehyde Dehydratase (Spontaneous), no gene assigned. Rhea 28237; KEGG R03314; MetaNetX MNXR99897.
- L-arginine + Glycine <=> guanidinoacetic acid + Ornithine in the cytosol. Glycine Amidinotransferase, Cytosolic (EC 2.1.4.1), encoded by EFME1071_RS11365. MetaNetX MNXR100312.
- Carbamoyl phosphate + Ornithine <=> L-citrulline + H+ + phosphate in the cytosol. ornithine carbamoyltransferase (EC 2.1.3.3), encoded by 535205.4.207_21.peg. MetaNetX MNXR51003.
- L-citrulline + H2O + 2 H+ => CO2 + Ammonium + Ornithine in the cytosol. L Citrulline N5 carbamoyldihydrolase, encoded by WP_002295271.1 or EFME1071_RS12720 or WP_002293918.1 or EFME1071_RS04755.
- H+ + Ornithine => CO2 + Putrescine in the cytosol. Ornithine Decarboxylase (EC 4.1.1.17), encoded by EFME1071_RS07235 or lysA. Rhea 22967; KEGG R00670; MetaNetX MNXR102209.